Bacteroides sp. 3_2_5 (cgj-tang/MAMBO_MCMC_run): Biotin metabolism
Organism: Bacteroides sp.
11 reactions and 6 genes.
The model file names no subsystems; reactions are grouped by the subsystem or pathway that their identifiers have in BiGG, VMH, KEGG or MetaCyc, so a group may be only a fragment of its pathway.

1. biotin-[acetyl-CoA-carboxylase] ligase, irreversible, EC 6.2.1.11, 6.3.4.9, 6.3.4.10, 6.3.4.11, 6.3.4.15
   Biotinyl-5'-AMP + Diphosphate → ATP + Biotin + H+  (cytosol)
   Genes: 0000000.0.peg.490 [g157]

2. biotin-carboxyl-carrier-protein:carbon-dioxide ligase (ADP-forming)
   Holocarboxylase (biotin covalent bound to Lys residue of apoC) + ATP + Bicarbonate → ADP + Carboxybiotin-carboxyl-carrier protein + H+ + phosphate  (cytosol)
   Genes: 0000000.0.peg.2815 [g169] and 0000000.0.peg.2816 [g24] and 0000000.0.peg.490 [g157] and 0000000.0.peg.88 [g25] and 0000000.0.peg.89 [g170]

3. Malonyl-CoA condensation catalyzed by FabH
   H+ + Malonyl-[acyl-carrier protein] + Malonyl-CoA methyl ester → 3-ketoglutaryl-ACP methyl ester + CO2 + CoA  (cytosol)
   Genes: 457392.3.peg.99 [g7]

4. 3-ketoacyl-ACP-reductase (FabG)
   3-ketoglutaryl-ACP methyl ester + H+ + NADPH → 3-hydroxyglutaryl-ACP methyl ester + NADP+  (cytosol)
   Genes: 457392.3.peg.99 [g7]

5. 3-hydroxyacyl-ACP-dehydratase (FabZ)
   3-hydroxyglutaryl-ACP methyl ester → Enoylglutaryl-ACP methyl ester + H2O  (cytosol)
   Genes: 457392.3.peg.99 [g7]

6. Enoyl-ACP-reductase (FabI)
   Enoylglutaryl-ACP methyl ester + H+ + NADPH → Glutaryl-ACP methyl ester + NADP+  (cytosol)
   Genes: 457392.3.peg.99 [g7]

7. Glutaryl-ACP condensation catalyzed by FabB or FabF
   Glutaryl-ACP methyl ester + H+ + Malonyl-[acyl-carrier protein] → 3-ketopimeloyl-ACP methyl ester + acyl carrier protein + CO2  (cytosol)
   Genes: 457392.3.peg.99 [g7]

8. 3-ketoacyl-ACP-reductase (FabG)
   3-ketopimeloyl-ACP methyl ester + H+ + NADPH → 3-hydroxypimeloyl-ACP methyl ester + NADP+  (cytosol)
   Genes: 457392.3.peg.99 [g7]

9. 3-hydroxyacyl-ACP-dehydratase (FabZ)
   3-hydroxypimeloyl-ACP methyl ester → Enoylpimeloyl-ACP methyl ester + H2O  (cytosol)
   Genes: 457392.3.peg.99 [g7]

10. Enoyl-ACP-reductase (FabI)
   Enoylpimeloyl-ACP methyl ester + H+ + NADPH → NADP+ + Pimeloyl-ACP methyl ester  (cytosol)
   Genes: 457392.3.peg.99 [g7]

11. Cleavage of ester from pimeloyl-ACP methyl ester (BioH), EC 3.1.1.85
   H2O + Pimeloyl-ACP methyl ester → H+ + methanol + Pimeloyl-ACP  (cytosol)
   Genes: 457392.3.peg.99 [g7]

Genes: 457392.3.peg.99, 0000000.0.peg.490, 0000000.0.peg.2815, 0000000.0.peg.2816, 0000000.0.peg.88, 0000000.0.peg.89